dTDP-4-O-demethyl-beta-L-noviose biosynthesis in an organism or community that the file does not name
Subsystem of filtered-Reactions.tbl (DriesClose/Validation-PaRMMoSaHN), a genome-scale metabolic model of an organism or community that the file does not name. It holds 3 reactions and 2 genes.

- Glucose-1-phosphate + TTP ⇌ PPi + dTDPglucose in the cytosol. dTTP:alpha-D-glucose-1-phosphate thymidylyltransferase (EC 2.7.7.24), encoded by EABAIN_01160.
- dTDPglucose → H2O + dTDP-4-oxo-6-deoxy-D-glucose in the cytosol. dTDPglucose 4,6-hydro-lyase (EC 4.2.1.46), encoded by EABAIN_01180.
- dTDP-4-oxo-6-deoxy-D-glucose ⇌ dTDP-4-oxo-L-rhamnose in the cytosol. dTDP-4-dehydro-6-deoxy-D-glucose 3,5-epimerase (EC 5.1.3.13), no gene assigned.